D-Amino acid metabolism - Sinorhizobium fredii NGR234
KEGG pathway rhi00470
Organism: Sinorhizobium fredii NGR234 (Prokaryotes > Bacteria > Alphaproteobacteria > Sinorhizobium)
Projected from a reference pathway through KEGG orthologs, so not all of it need apply to this organism.
Class: Metabolism > Metabolism of other amino acids

[Reactions]
* 1-Pyrroline-4-hydroxy-2-carboxylate => 2,5-Dioxopentanoate. 1-Pyrroline-4-hydroxy-2-carboxylate + H2O <=> 2,5-Dioxopentanoate + Ammonia (R02280, EC 3.5.4.22). Catalysed by 1-pyrroline-4-hydroxy-2-carboxylate deaminase: NGR_c13110.
* D-Ornithine <=> 5-Amino-2-oxopentanoic acid. D-Ornithine + 2-Oxo acid <=> 5-Amino-2-oxopentanoic acid + D-Amino acid (R02459, EC 2.6.1.21). Catalysed by D-alanine transaminase: NGR_c13000.
* D-Arginine <=> 5-Guanidino-2-oxopentanoate. D-Arginine + 2-Oxo acid <=> 5-Guanidino-2-oxopentanoate + D-Amino acid (R02924, EC 2.6.1.21). Catalysed by D-alanine transaminase: NGR_c13000.
* L-Alanine <=> D-Alanine (R00401, EC 5.1.1.1). Catalysed by alanine racemase: alr (NGR_b07050), NGR_c08780.
* D-Alanine <=> Pyruvate. D-Alanine + 2-Oxoglutarate <=> Pyruvate + D-Glutamate (R01148, EC 2.6.1.21). Catalysed by D-alanine transaminase: NGR_c13000.
* D-Alanine => D-Alanyl-D-alanine. ATP + 2 D-Alanine <=> ADP + Orthophosphate + D-Alanyl-D-alanine (R01150, EC 6.3.2.4). Catalysed by D-alanine-D-alanine ligase: NGR_a01660, ddlB (NGR_c21040).
* D-Alanine <=> Pyruvate. D-Amino acid + Pyruvate <=> 2-Oxo acid + D-Alanine (R01344, EC 2.6.1.21). Catalysed by D-alanine transaminase: NGR_c13000.
* L-Aspartate <=> D-Aspartate (R00491, EC 5.1.1.13). Catalysed by aspartate racemase: asr (NGR_c19850).
* D-Glutamine => D-Glutamate. D-Glutamine + H2O <=> D-Glutamate + Ammonia (R01579, EC 3.5.1.2). Catalysed by glutaminase: glsA (NGR_c16350); phosphoribosylformylglycinamidine synthase subunit PurQ / glutaminase: purQ (NGR_c16210).
* D-Glutamate => UDP-N-acetylmuramoyl-L-alanyl-D-glutamate. ATP + UDP-N-acetylmuramoyl-L-alanine + D-Glutamate <=> ADP + Orthophosphate + UDP-N-acetylmuramoyl-L-alanyl-D-glutamate (R02783, EC 6.3.2.9). Catalysed by UDP-N-acetylmuramoylalanine--D-glutamate ligase: murD (NGR_c21090).
* N-Acetyl-D-glutamate <=> N-Acetyl-L-glutamate (R13097, EC 5.1.1.25). Catalysed by L-Ala-D/L-Glu epimerase / N-acetyl-D-glutamate racemase: NGR_c16850.
* L-Glutamate <=> D-Glutamate (R00260, EC 5.1.1.3). Catalysed by glutamate racemase: murI (NGR_c16410).
* D-Phenylalanine => Phenylpyruvate. D-Phenylalanine + H2O + Quinone <=> Phenylpyruvate + Ammonia + Hydroquinone (R01374, EC 1.4.5.1). Catalysed by D-amino-acid dehydrogenase: dadA (NGR_b07060).
* D-Phenylalanine <=> Phenylpyruvate. D-Phenylalanine + 2-Oxoglutarate <=> Phenylpyruvate + D-Glutamate (R01582, EC 2.6.1.21). Catalysed by D-alanine transaminase: NGR_c13000.
* L-Proline <=> D-Proline (R01255, EC 5.1.1.4). Catalysed by proline racemase: NGR_c30180.
* LL-2,6-Diaminoheptanedioate <=> meso-2,6-Diaminoheptanedioate (R02735, EC 5.1.1.7). Catalysed by diaminopimelate epimerase: dapF (NGR_c32280).
* meso-2,6-Diaminoheptanedioate => L-Lysine. meso-2,6-Diaminoheptanedioate <=> L-Lysine + CO2 (R00451, EC 4.1.1.20). Catalysed by diaminopimelate decarboxylase: NGR_a00720, NGR_b03530, NGR_c26960.
* D-Lysine => 6-Amino-2-oxohexanoate. D-Lysine + 2-Oxo acid <=> 6-Amino-2-oxohexanoate + D-Amino acid (R02851, EC 2.6.1.21). Catalysed by D-alanine transaminase: NGR_c13000.

[Compounds on the reference map, across all species]
Pyruvate; L-Glutamate; 2-Oxoglutarate; Oxaloacetate; Glycine; L-Alanine; L-Lysine; L-Aspartate; L-Arginine; L-Glutamine; L-Serine; L-Methionine; L-Ornithine; L-Phenylalanine; Acetaldehyde; L-Cysteine; D-Alanine; Putrescine; L-Histidine; L-Proline; Phenylpyruvate; L-Threonine; D-Glutamate; D-Aspartate; 5-Aminopentanoate; 2,5-Dioxopentanoate; D-Ornithine; N-Acetyl-L-glutamate; LL-2,6-Diaminoheptanedioate; meso-2,6-Diaminoheptanedioate; UDP-N-acetylmuramoyl-L-alanyl-D-glutamate; D-Lysine; D-Serine; D-Proline; D-Arginine; D-Cysteine; D-Glutamine; D-Threonine; D-Methionine; D-Alanyl-D-alanine; 5-Amino-2-oxopentanoic acid; Hydroxyproline; 4-Methylthio-2-oxobutanoic acid; Bacitracin; Cadaverine; D-Lombricine; 5-Oxo-D-proline; D-Phenylalanine; N-Phospho-D-lombricine; 6-Amino-2-oxohexanoate; 2-Amino-4-oxopentanoic acid; cis-4-Hydroxy-D-proline; 1-Pyrroline-2-carboxylate; 5-Guanidino-2-oxopentanoate; 5-D-Glutamyl-D-glutamyl-peptide; (2R,4S)-2,4-Diaminopentanoate; O-D-Alanyl-poly(ribitol phosphate); 1-Pyrroline-4-hydroxy-2-carboxylate; D-Alanyl-alanyl-poly(glycerolphosphate); (2R,5S)-2,5-Diaminohexanoate; N-Acetyl-D-phenylalanine; 2-Amino-5-oxohexanoate; Linatine; 2-Oxo-4-hydroxy-5-aminovalerate; Pyrrole-2-carboxylate; D-Histidine; Staphylopine; (2S)-2-Amino-4-{[(1R)-1-carboxy-2-(1H-imidazol-4-yl)ethyl]amino}butanoate; N-Acetyl-D-glutamate

[Related pathways]
* Glycolysis / Gluconeogenesis; Citrate cycle (TCA cycle); Alanine, aspartate and glutamate metabolism; Glycine, serine and threonine metabolism; Cysteine and methionine metabolism; Lysine biosynthesis; Lysine degradation; Arginine and proline metabolism; Histidine metabolism; Phenylalanine metabolism; Peptidoglycan biosynthesis; Pyruvate metabolism
